A KEGG organism pathway
Organism: Vibrio cyclitrophicus (Prokaryotes > Bacteria > other Gammaproteobacteria > Vibrio) (part 5 of 9)
Genes are placed on KEGG's reference pathway by orthology. The organism may not use every step.

Reaction sequence 60:
(2) CDP-diacylglycerol <=> Phosphatidylserine. CDP-diacylglycerol + L-Serine <=> CMP + Phosphatidylserine (R01800, EC 2.7.8.8). Catalysed by CDP-diacylglycerol---serine O-phosphatidyltransferase: pssA (FAZ90_00745).
(3) Phosphatidylserine <=> Phosphatidylethanolamine. Phosphatidylserine <=> Phosphatidylethanolamine + CO2 (R02055, EC 4.1.1.65). Catalysed by phosphatidylserine decarboxylase: psd (FAZ90_13690).

Reaction sequence 61:
(1) Carbamoyl phosphate + L-Ornithine <=> L-Citrulline. Carbamoyl phosphate + L-Ornithine <=> Orthophosphate + L-Citrulline (R01398, EC 2.1.3.3). Catalysed by ornithine carbamoyltransferase: FAZ90_01005, FAZ90_01900.
(2) L-Citrulline + L-Aspartate <=> N-(L-Arginino)succinate. ATP + L-Citrulline + L-Aspartate <=> AMP + Diphosphate + N-(L-Arginino)succinate (R01954, EC 6.3.4.5). Catalysed by argininosuccinate synthase: FAZ90_01205.
(3) N-(L-Arginino)succinate <=> L-Arginine + Fumarate. N-(L-Arginino)succinate <=> Fumarate + L-Arginine (R01086, EC 4.3.2.1). Catalysed by argininosuccinate lyase / amino-acid N-acetyltransferase: argH.

Reaction sequence 62:
(1) UDP-N-acetyl-alpha-D-glucosamine <=> UDP-2-acetamido-4-dehydro-2,6-dideoxyglucose. UDP-N-acetyl-alpha-D-glucosamine <=> UDP-2-acetamido-4-dehydro-2,6-dideoxyglucose + H2O (R10266, EC 4.2.1.135). Catalysed by UDP-N-acetylglucosamine 4,6-dehydratase: FAZ90_14145.
(2) UDP-2-acetamido-4-dehydro-2,6-dideoxyglucose <=> UDP-2-acetamido-2,6-dideoxy-alpha-D-glucose. UDP-2-acetamido-4-dehydro-2,6-dideoxyglucose + NADPH + H+ <=> UDP-2-acetamido-2,6-dideoxy-alpha-D-glucose + NADP+ (R12556, EC 1.1.1.426). Catalysed by UDP-N-acetyl-alpha-D-quinovosamine dehydrogenase: FAZ90_14140. Alternatively: UDP-2-acetamido-4-dehydro-2,6-dideoxyglucose + NADH + H+ <=> UDP-2-acetamido-2,6-dideoxy-alpha-D-glucose + NAD+ (R12760, EC 1.1.1.426). Catalysed by UDP-N-acetyl-alpha-D-quinovosamine dehydrogenase: FAZ90_14140.

Reaction sequence 63:
(1) D-Fructose 6-phosphate <=> D-Mannose 6-phosphate. D-Mannose 6-phosphate <=> D-Fructose 6-phosphate (R00772, EC 5.3.1.8). Catalysed by mannose-6-phosphate isomerase: manA (FAZ90_17005), manA (FAZ90_21125).
(2) D-Mannose 6-phosphate <=> D-Mannose 1-phosphate (R01818, EC 5.4.2.8). Catalysed by phosphomannomutase: FAZ90_16075, FAZ90_16155.
(3) D-Mannose 1-phosphate <=> GDP-mannose. GTP + D-Mannose 1-phosphate <=> Diphosphate + GDP-mannose (R00885, EC 2.7.7.13). Catalysed by mannose-1-phosphate guanylyltransferase: FAZ90_16070.

Reaction sequence 64:
(1) L-Serine <=> O-Acetyl-L-serine. L-Serine + Acetyl-CoA <=> O-Acetyl-L-serine + CoA (R00586, EC 2.3.1.30). Catalysed by serine O-acetyltransferase: cysE (FAZ90_14190).
(2) O-Acetyl-L-serine + Hydrogen sulfide <=> L-Cysteine. O-Acetyl-L-serine + Hydrogen sulfide <=> L-Cysteine + Acetate (R00897, EC 2.5.1.47). Catalysed by cysteine synthase: cysK (FAZ90_04135), FAZ90_10380.

Reaction sequence 65:
(1) L-Glutamate <=> gamma-L-Glutamyl-L-cysteine. ATP + L-Glutamate + L-Cysteine <=> ADP + Orthophosphate + gamma-L-Glutamyl-L-cysteine (R00894, EC 6.3.2.2). Catalysed by glutamate---cysteine ligase: FAZ90_02705.
(2) gamma-L-Glutamyl-L-cysteine <=> Glutathione. ATP + gamma-L-Glutamyl-L-cysteine + Glycine <=> ADP + Orthophosphate + Glutathione (R00497, EC 6.3.2.3). Catalysed by glutathione synthase: gshB (FAZ90_02195), FAZ90_18675.

Reaction sequence 66:
(1) Acetyl-CoA <=> Acetyl phosphate. Acetyl-CoA + Orthophosphate <=> CoA + Acetyl phosphate (R00230, EC 2.3.1.8). Catalysed by phosphate acetyltransferase: pta (FAZ90_19615); phosphate acetyltransferase: FAZ90_05005.
(2) Acetyl phosphate <=> Acetate. ATP + Acetate <=> ADP + Acetyl phosphate (R00315, EC 2.7.2.1). Catalysed by acetate kinase: FAZ90_05010, FAZ90_20105.

Reaction sequence 67:
(1) Starch <=> D-Glucose 1-phosphate. Starch + Orthophosphate <=> Amylose + D-Glucose 1-phosphate (R02111, EC 2.4.1.1). Catalysed by glycogen phosphorylase: FAZ90_19160; 4-alpha-glucanotransferase: malQ (FAZ90_19165); pullulanase: pulA (FAZ90_19055).
(2) D-Glucose 1-phosphate <=> D-Glucose 6-phosphate (R08639, EC 5.4.2.2). Catalysed by phosphoglucomutase: pgm (FAZ90_04325).

Reaction sequence 68:
(1) L-Proline <=> (S)-1-Pyrroline-5-carboxylate. L-Proline + Quinone <=> (S)-1-Pyrroline-5-carboxylate + Hydroquinone (R01253, EC 1.5.5.2). Catalysed by RHH-type transcriptional regulator, proline utilization regulon repressor / proline dehydrogenase / delta 1-pyrroline-5-carboxylate dehydrogenase: putA (FAZ90_18345).
(2) (S)-1-Pyrroline-5-carboxylate <=> L-Glutamate 5-semialdehyde. L-Glutamate 5-semialdehyde <=> (S)-1-Pyrroline-5-carboxylate + H2O (R03314). Non-enzymatic.
(3) L-Glutamate 5-semialdehyde <=> L-Glutamate. L-Glutamate 5-semialdehyde + NADP+ + H2O <=> L-Glutamate + NADPH + H+ (R13148, EC 1.2.1.88). Catalysed by RHH-type transcriptional regulator, proline utilization regulon repressor / proline dehydrogenase / delta 1-pyrroline-5-carboxylate dehydrogenase: putA.

Reaction sequence 69:
(1) UDP-glucose <=> UDP-glucuronate. UDP-glucose + H2O + 2 NAD+ <=> UDP-glucuronate + 2 NADH + 2 H+ (R00286, EC 1.1.1.22). Catalysed by UDPglucose 6-dehydrogenase: FAZ90_13995, FAZ90_14205.
(2) UDP-glucuronate <=> UDP-D-galacturonate (R01385, EC 5.1.3.6). Catalysed by UDP-glucuronate 4-epimerase: FAZ90_13990, FAZ90_14295.

Reaction sequence 70 (genes listed for only part of it):
(1) CO2 + D-Ribulose 1,5-bisphosphate <=> 3-Phospho-D-glycerate. Reaction R00024. No gene is listed for this step.
(2) 3-Phospho-D-glycerate <=> 3-Phospho-D-glyceroyl phosphate. Reaction R01512 (FAZ90_02235), as in step 4 of reaction sequence 19.
(3) 3-Phospho-D-glyceroyl phosphate <=> D-Glyceraldehyde 3-phosphate. Reaction R01061 (gap, FAZ90_16240), as in step 5 of reaction sequence 19.
(4) D-Glyceraldehyde 3-phosphate <=> Glycerone phosphate. Reaction R01015 (tpiA), as in step 6 of reaction sequence 19.
(5) D-Glyceraldehyde 3-phosphate + Glycerone phosphate <=> D-Fructose 1,6-bisphosphate. Reaction R01068 (fbaA), as in step 7 of reaction sequence 19.
(6) D-Fructose 1,6-bisphosphate <=> D-Fructose 6-phosphate. Reaction R00762 (glpX, FAZ90_01745), as in step 8 of reaction sequence 19.
(7) D-Fructose 6-phosphate + D-Glyceraldehyde 3-phosphate <=> D-Erythrose 4-phosphate + D-Xylulose 5-phosphate. Reaction R01067 (tkt), as in step 8 of reaction sequence 5.
(8) D-Erythrose 4-phosphate + Glycerone phosphate <=> Sedoheptulose 1,7-bisphosphate. Sedoheptulose 1,7-bisphosphate <=> Glycerone phosphate + D-Erythrose 4-phosphate (R01829, EC 4.1.2.13). Catalysed by fructose-bisphosphate aldolase, class II: fbaA.
(9) From the product of step 7: D-Erythrose 4-phosphate + D-Fructose 6-phosphate <=> Sedoheptulose 7-phosphate + D-Glyceraldehyde 3-phosphate. Reaction R08575 (tal), as in step 7 of reaction sequence 5.
(10) From the product of step 8: Sedoheptulose 1,7-bisphosphate <=> Sedoheptulose 7-phosphate. Reaction R01845. No gene is listed for this step.
(11) Sedoheptulose 7-phosphate + D-Glyceraldehyde 3-phosphate <=> D-Ribose 5-phosphate + D-Xylulose 5-phosphate. Reaction R01641 (tkt), as in step 6 of reaction sequence 5.
(12) D-Ribose 5-phosphate <=> D-Ribulose 5-phosphate. Reaction R01056 (rpiA, rpiB), as in step 5 of reaction sequence 5.
(13) From the product of step 11: D-Xylulose 5-phosphate <=> D-Ribulose 5-phosphate. Reaction R01529 (FAZ90_01295), as in step 4 of reaction sequence 5.
(14) D-Ribulose 5-phosphate <=> D-Ribulose 1,5-bisphosphate. ATP + D-Ribulose 5-phosphate <=> ADP + D-Ribulose 1,5-bisphosphate (R01523, EC 2.7.1.19). Catalysed by phosphoribulokinase: FAZ90_01345.

Reaction sequence 71 (genes listed for only part of it):
(1) alpha-D-Glucose <=> alpha-D-Glucose 6-phosphate. Reaction R01786 or R02189 or R09085. No gene is listed for this step.
(2) alpha-D-Glucose 6-phosphate <=> D-Fructose 6-phosphate. Reaction R13199 (FAZ90_13470), as in step 9 of reaction sequence 5.
(3) D-Fructose 6-phosphate <=> D-Fructose 1,6-bisphosphate. ATP + D-Fructose 6-phosphate <=> ADP + D-Fructose 1,6-bisphosphate (R00756, EC 2.7.1.11). Catalysed by 6-phosphofructokinase 1: pfkA (FAZ90_01070).
(4) D-Fructose 1,6-bisphosphate <=> Glycerone phosphate + D-Glyceraldehyde 3-phosphate. Reaction R01068 (fbaA), as in step 7 of reaction sequence 19.
(5) Glycerone phosphate <=> D-Glyceraldehyde 3-phosphate. Reaction R01015 (tpiA), as in step 6 of reaction sequence 19.
(6) D-Glyceraldehyde 3-phosphate <=> 3-Phospho-D-glyceroyl phosphate. Reaction R01061 (gap, FAZ90_16240), as in step 5 of reaction sequence 19.
(7) 3-Phospho-D-glyceroyl phosphate <=> 3-Phospho-D-glycerate. Reaction R01512 (FAZ90_02235), as in step 4 of reaction sequence 19.
(8) 3-Phospho-D-glycerate <=> 2-Phospho-D-glycerate. Reaction R01518 (gpmM), as in step 3 of reaction sequence 19.
(9) 2-Phospho-D-glycerate <=> Phosphoenolpyruvate. Reaction R00658 (FAZ90_02420), as in step 2 of reaction sequence 19.
(10) Phosphoenolpyruvate <=> Pyruvate. ATP + Pyruvate <=> ADP + Phosphoenolpyruvate (R00200, EC 2.7.1.40). Catalysed by pyruvate kinase: pyk (FAZ90_05200), pykF (FAZ90_12955).

Reaction sequence 72 (genes listed for only part of it):
(1) Acetyl-CoA <=> Pyruvate. Reaction R01196 or R10866. No gene is listed for this step.
(2) Pyruvate <=> Phosphoenolpyruvate. ATP + Pyruvate + H2O <=> AMP + Phosphoenolpyruvate + Orthophosphate (R00199, EC 2.7.9.2). Catalysed by pyruvate, water dikinase: ppsA (FAZ90_16635).
(3) Phosphoenolpyruvate <=> Oxaloacetate. Orthophosphate + Oxaloacetate <=> H2O + Phosphoenolpyruvate + CO2 (R00345, EC 4.1.1.31). Catalysed by phosphoenolpyruvate carboxylase: FAZ90_01185.
(4) Oxaloacetate <=> (S)-Malate. Reaction R00342 (mdh), as in step 10 of reaction sequence 6.
(5) (S)-Malate <=> Fumarate. Reaction R01082 (FAZ90_08915, FAZ90_00950), as in step 9 of reaction sequence 6.
(6) Fumarate <=> Succinate. Reaction R02164 (sdhA, FAZ90_04360, sdhC, sdhD, frdA, FAZ90_13720, frdC, frdD), as in step 8 of reaction sequence 6.
(7) Succinate <=> Succinyl-CoA. Reaction R00405 (sucD, sucC), as in step 7 of reaction sequence 6.
(8) Succinyl-CoA <=> 2-Oxoglutarate. Reaction R01197. No gene is listed for this step.
(9) 2-Oxoglutarate <=> Isocitrate. Reaction R00267 (FAZ90_05360), as in step 3 of reaction sequence 6.
(10) Isocitrate <=> cis-Aconitate. Reaction R01900 (acnB), as in step 2 of reaction sequence 6.
(11) cis-Aconitate <=> Citrate. Reaction R01325 (acnB), as in step 2 of reaction sequence 6.
(12) Citrate <=> (3S)-Citryl-CoA. Reaction R01322. No gene is listed for this step.
(13) (3S)-Citryl-CoA <=> Oxaloacetate + Acetyl-CoA. Reaction R00354. No gene is listed for this step.

Reaction sequence 73 (genes listed for only part of it):
(1) D-Glyceraldehyde 3-phosphate + Pyruvate <=> 1-Deoxy-D-xylulose 5-phosphate. Pyruvate + D-Glyceraldehyde 3-phosphate <=> 1-Deoxy-D-xylulose 5-phosphate + CO2 (R05636, EC 2.2.1.7). Catalysed by 1-deoxy-D-xylulose-5-phosphate synthase: FAZ90_03590.
(2) 1-Deoxy-D-xylulose 5-phosphate <=> 2-C-Methyl-D-erythritol 4-phosphate. 2-C-Methyl-D-erythritol 4-phosphate + NADP+ <=> 1-Deoxy-D-xylulose 5-phosphate + NADPH + H+ (R05688, EC 1.1.1.267). Catalysed by 1-deoxy-D-xylulose-5-phosphate reductoisomerase: ispC (FAZ90_03860).
(3) 2-C-Methyl-D-erythritol 4-phosphate <=> 4-(Cytidine 5'-diphospho)-2-C-methyl-D-erythritol. 2-C-Methyl-D-erythritol 4-phosphate + CTP <=> 4-(Cytidine 5'-diphospho)-2-C-methyl-D-erythritol + Diphosphate (R05633, EC 2.7.7.60). Catalysed by 2-C-methyl-D-erythritol 4-phosphate cytidylyltransferase: ispD (FAZ90_02430).
(4) 4-(Cytidine 5'-diphospho)-2-C-methyl-D-erythritol <=> 2-Phospho-4-(cytidine 5'-diphospho)-2-C-methyl-D-erythritol. 4-(Cytidine 5'-diphospho)-2-C-methyl-D-erythritol + ATP <=> 2-Phospho-4-(cytidine 5'-diphospho)-2-C-methyl-D-erythritol + ADP (R05634, EC 2.7.1.148). Catalysed by 4-diphosphocytidyl-2-C-methyl-D-erythritol kinase: ispE (FAZ90_11255).
(5) 2-Phospho-4-(cytidine 5'-diphospho)-2-C-methyl-D-erythritol <=> 2-C-Methyl-D-erythritol 2,4-cyclodiphosphate. 2-Phospho-4-(cytidine 5'-diphospho)-2-C-methyl-D-erythritol <=> 2-C-Methyl-D-erythritol 2,4-cyclodiphosphate + CMP (R05637, EC 4.6.1.12). Catalysed by 2-C-methyl-D-erythritol 2,4-cyclodiphosphate synthase: ispF (FAZ90_02435).
(6) 2-C-Methyl-D-erythritol 2,4-cyclodiphosphate <=> 1-Hydroxy-2-methyl-2-butenyl 4-diphosphate. 2-C-Methyl-D-erythritol 2,4-cyclodiphosphate + 2 Reduced ferredoxin <=> 1-Hydroxy-2-methyl-2-butenyl 4-diphosphate + H2O + 2 Oxidized ferredoxin (R08689, EC 1.17.7.1). Catalysed by (E)-4-hydroxy-3-methylbut-2-enyl-diphosphate synthase: ispG (FAZ90_11955). Alternatively: 1-Hydroxy-2-methyl-2-butenyl 4-diphosphate + H2O + Oxidized flavodoxin <=> 2-C-Methyl-D-erythritol 2,4-cyclodiphosphate + Reduced flavodoxin (R10859, EC 1.17.7.3). Catalysed by (E)-4-hydroxy-3-methylbut-2-enyl-diphosphate synthase: ispG.
(7) 1-Hydroxy-2-methyl-2-butenyl 4-diphosphate <=> Isopentenyl diphosphate. 1-Hydroxy-2-methyl-2-butenyl 4-diphosphate + 2 Reduced ferredoxin + 2 H+ <=> Isopentenyl diphosphate + 2 Oxidized ferredoxin + H2O (R05884, EC 1.17.7.4). Catalysed by 4-hydroxy-3-methylbut-2-en-1-yl diphosphate reductase: ispH (FAZ90_12320).
(8) Isopentenyl diphosphate <=> Dimethylallyl diphosphate. Reaction R01123. No gene is listed for this step.

Reaction sequence 74 (genes listed for only part of it):
(1) Malonyl-[acyl-carrier protein] <=> Malonyl-[acp] methyl ester. S-Adenosyl-L-methionine + Malonyl-[acyl-carrier protein] <=> S-Adenosyl-L-homocysteine + Malonyl-[acp] methyl ester (R09543, EC 2.1.1.197). Catalysed by malonyl-CoA O-methyltransferase: bioC (FAZ90_09715).
(2) Malonyl-[acp] methyl ester <=> 3-Ketoglutaryl-[acp] methyl ester. Malonyl-[acp] methyl ester + Malonyl-[acyl-carrier protein] <=> 3-Ketoglutaryl-[acp] methyl ester + CO2 + Acyl-carrier protein (R10115, EC 2.3.1.179, 2.3.1.41). Catalysed by 3-oxoacyl-[acyl-carrier-protein] synthase I: fabB, FAZ90_11135; 3-oxoacyl-[acyl-carrier-protein] synthase II: fabF, FAZ90_11150.
(3) 3-Ketoglutaryl-[acp] methyl ester <=> 3-Hydroxyglutaryl-[acp] methyl ester. 3-Ketoglutaryl-[acp] methyl ester + NADPH + H+ <=> 3-Hydroxyglutaryl-[acp] methyl ester + NADP+ (R10116, EC 1.1.1.100). Catalysed by 3-oxoacyl-[acyl-carrier protein] reductase: fabG, FAZ90_06550.
(4) 3-Hydroxyglutaryl-[acp] methyl ester <=> Enoylglutaryl-[acp] methyl ester. 3-Hydroxyglutaryl-[acp] methyl ester <=> Enoylglutaryl-[acp] methyl ester + H2O (R10117, EC 4.2.1.59). Catalysed by 3-hydroxyacyl-[acyl-carrier-protein] dehydratase: fabZ.
(5) Enoylglutaryl-[acp] methyl ester <=> Glutaryl-[acp] methyl ester. Reaction R10118. No gene is listed for this step.
(6) Glutaryl-[acp] methyl ester <=> 3-Ketopimeloyl-[acp] methyl ester. Glutaryl-[acp] methyl ester + Malonyl-[acyl-carrier protein] <=> 3-Ketopimeloyl-[acp] methyl ester + CO2 + Acyl-carrier protein (R10119, EC 2.3.1.179, 2.3.1.41). Catalysed by 3-oxoacyl-[acyl-carrier-protein] synthase I: fabB, FAZ90_11135; 3-oxoacyl-[acyl-carrier-protein] synthase II: fabF, FAZ90_11150.
(7) 3-Ketopimeloyl-[acp] methyl ester <=> 3-Hydroxypimeloyl-[acp] methyl ester. 3-Ketopimeloyl-[acp] methyl ester + NADPH + H+ <=> 3-Hydroxypimeloyl-[acp] methyl ester + NADP+ (R10120, EC 1.1.1.100). Catalysed by 3-oxoacyl-[acyl-carrier protein] reductase: fabG, FAZ90_06550.
(8) 3-Hydroxypimeloyl-[acp] methyl ester <=> Enoylpimeloyl-[acp] methyl ester. 3-Hydroxypimeloyl-[acp] methyl ester <=> Enoylpimeloyl-[acp] methyl ester + H2O (R10121, EC 4.2.1.59). Catalysed by 3-hydroxyacyl-[acyl-carrier-protein] dehydratase: fabZ.
(9) Enoylpimeloyl-[acp] methyl ester <=> Pimeloyl-[acyl-carrier protein] methyl ester. Reaction R10122. No gene is listed for this step.
(10) Pimeloyl-[acyl-carrier protein] methyl ester <=> Pimeloyl-[acyl-carrier protein]. Pimeloyl-[acyl-carrier protein] methyl ester + H2O <=> Pimeloyl-[acyl-carrier protein] + Methanol (R09725, EC 3.1.1.85). Catalysed by pimeloyl-[acyl-carrier protein] methyl ester esterase: bioH (FAZ90_14415).

Reaction sequence 75 (genes listed for only part of it):
(1) Glycine <=> L-Serine. Reaction R00945 (FAZ90_03725, FAZ90_22460), as in step 1 of reaction sequence 42.
(2) L-Serine <=> Hydroxypyruvate. L-Serine + Glyoxylate <=> Hydroxypyruvate + Glycine (R00588, EC 2.6.1.45). Catalysed by alanine-glyoxylate transaminase / serine-glyoxylate transaminase / serine-pyruvate transaminase: FAZ90_13330.
(3) Hydroxypyruvate <=> D-Glycerate. D-Glycerate + NAD+ <=> Hydroxypyruvate + NADH + H+ (R01388, EC 1.1.1.29). Catalysed by glycerate dehydrogenase: FAZ90_13155.
(4) D-Glycerate <=> 2-Phospho-D-glycerate. D-Glycerate + ATP <=> 2-Phospho-D-glycerate + ADP (R08572, EC 2.7.1.165). Catalysed by glycerate 2-kinase: FAZ90_18990, FAZ90_21120; glycerate 2-kinase: FAZ90_17365.
(5) 2-Phospho-D-glycerate <=> Phosphoenolpyruvate. Reaction R00658 (FAZ90_02420), as in step 2 of reaction sequence 19.
(6) Phosphoenolpyruvate <=> Oxaloacetate. Reaction R00345 (FAZ90_01185), as in step 3 of reaction sequence 72.
(7) Oxaloacetate <=> (S)-Malate. Reaction R00342 (mdh), as in step 10 of reaction sequence 6.
(8) (S)-Malate <=> L-Malyl-CoA. Reaction R01256. No gene is listed for this step.
(9) L-Malyl-CoA <=> Glyoxylate. Reaction R00473. No gene is listed for this step.
(10) Glyoxylate <=> Glycine. Reaction R00588 (FAZ90_13330), as in step 2 of reaction sequence 75.

Reaction sequence 76 (genes listed for only part of it):
(1) D-Ribulose 1,5-bisphosphate <=> 2-Phosphoglycolate + 3-Phospho-D-glycerate. Reaction R03140. No gene is listed for this step.
(2) 2-Phosphoglycolate <=> Glycolate. 2-Phosphoglycolate + H2O <=> Glycolate + Orthophosphate (R01334, EC 3.1.3.18). Catalysed by phosphoglycolate phosphatase: FAZ90_01300.
(3) Glycolate + Oxygen <=> Glyoxylate + Hydrogen peroxide. Reaction R00475. No gene is listed for this step.
(4) Hydrogen peroxide => Oxygen. 2 Hydrogen peroxide <=> Oxygen + 2 H2O (R00009, EC 1.11.1.6). Catalysed by catalase: FAZ90_18995.
(5) From the product of step 3: Glyoxylate + L-Glutamate <=> 2-Oxoglutarate + Glycine. Glycine + 2-Oxoglutarate <=> Glyoxylate + L-Glutamate (R00372, EC 2.6.1.44, 2.6.1.-). Catalysed by alanine-glyoxylate transaminase / serine-glyoxylate transaminase / serine-pyruvate transaminase: FAZ90_13330; 2-aminoadipate transaminase: FAZ90_17600.
* Alternative to step 5: Glyoxylate <=> Glycine. L-Alanine + Glyoxylate <=> Pyruvate + Glycine (R00369, EC 2.6.1.44, 2.6.1.-). Catalysed by alanine-glyoxylate transaminase / serine-glyoxylate transaminase / serine-pyruvate transaminase: FAZ90_13330; 2-aminoadipate transaminase: FAZ90_17600.
(6) Glycine <=> L-Serine. Reaction R00945 (FAZ90_03725, FAZ90_22460), as in step 1 of reaction sequence 42.
(7) L-Serine + Glyoxylate <=> Hydroxypyruvate + Glycine. Reaction R00588 (FAZ90_13330), as in step 2 of reaction sequence 75.
(8) Hydroxypyruvate <=> D-Glycerate. Reaction R01388 (FAZ90_13155), as in step 3 of reaction sequence 75.
(9) D-Glycerate <=> 3-Phospho-D-glycerate. Reaction R01514. No gene is listed for this step.
(10) From the product of step 7: Glycine <=> Ammonia. Reaction R01221 (gcvP, FAZ90_01225, lpdA, gcvT, gcvH), as in step 4 of reaction sequence 45.

Reaction sequence 77 (genes listed for only part of it):
(1) L-Glutamyl-tRNA(Glu) <=> (S)-4-Amino-5-oxopentanoate. Reaction R04109 (hemA), as in step 2 of reaction sequence 8.
(2) (S)-4-Amino-5-oxopentanoate <=> 5-Aminolevulinate. Reaction R02272 (hemL), as in step 3 of reaction sequence 8.
(3) 5-Aminolevulinate <=> Porphobilinogen. Reaction R00036 (hemB), as in step 4 of reaction sequence 8.
(4) Porphobilinogen <=> Hydroxymethylbilane. Reaction R00084 (hemC), as in step 5 of reaction sequence 8.
(5) Hydroxymethylbilane <=> Uroporphyrinogen III. Reaction R03165 (FAZ90_00380), as in step 6 of reaction sequence 8.
(6) Uroporphyrinogen III <=> Precorrin 2. 2 S-Adenosyl-L-methionine + Uroporphyrinogen III <=> 2 S-Adenosyl-L-homocysteine + Precorrin 2 (R03194, EC 2.1.1.107). Catalysed by uroporphyrin-III C-methyltransferase: cobA (FAZ90_21695); uroporphyrin-III C-methyltransferase: FAZ90_00375.
(7) Precorrin 2 <=> Sirohydrochlorin. Precorrin 2 + NAD+ <=> Sirohydrochlorin + NADH + H+ (R03947, EC 1.3.1.76). Catalysed by precorrin-2 dehydrogenase: FAZ90_07085.
(8) Sirohydrochlorin <=> Siroheme. Reaction R02864. No gene is listed for this step.

Reaction sequence 78:
(1) L-Valine <=> 3-Methyl-2-oxobutanoic acid. Reaction R01214 (FAZ90_15015), as in step 5 of reaction sequence 7.
(2) 3-Methyl-2-oxobutanoic acid <=> 2-Dehydropantoate. 5,10-Methylenetetrahydrofolate + 3-Methyl-2-oxobutanoic acid + H2O <=> Tetrahydrofolate + 2-Dehydropantoate (R01226, EC 2.1.2.11). Catalysed by 3-methyl-2-oxobutanoate hydroxymethyltransferase: panB (FAZ90_02860).
(3) 2-Dehydropantoate <=> (R)-Pantoate. (R)-Pantoate + NADP+ <=> 2-Dehydropantoate + NADPH + H+ (R02472, EC 1.1.1.169). Catalysed by 2-dehydropantoate 2-reductase: panE (FAZ90_11575).
(4) New starting compound: L-Aspartate <=> beta-Alanine. L-Aspartate <=> beta-Alanine + CO2 (R00489, EC 4.1.1.11). Catalysed by aspartate 1-decarboxylase: panP (FAZ90_09090).
(5) (R)-Pantoate + beta-Alanine <=> Pantothenate. ATP + (R)-Pantoate + beta-Alanine <=> AMP + Diphosphate + Pantothenate (R02473, EC 6.3.2.1). Catalysed by pantoate--beta-alanine ligase: panC (FAZ90_02855).

Reaction sequence 79 (genes listed for only part of it):
(1) Xanthine <=> Urate. Reaction R02103 (xdhA, xdhB), as in step 7 of reaction sequence 29.
(2) Urate <=> 5-Hydroxyisourate. Reaction R02106 or R09514. No gene is listed for this step.
(3) 5-Hydroxyisourate <=> 5-Hydroxy-2-oxo-4-ureido-2,5-dihydro-1H-imidazole-5-carboxylate. 5-Hydroxyisourate + H2O <=> 5-Hydroxy-2-oxo-4-ureido-2,5-dihydro-1H-imidazole-5-carboxylate (R06601, EC 3.5.2.17). Catalysed by 5-hydroxyisourate hydrolase: uraH (FAZ90_17325).
(4) 5-Hydroxy-2-oxo-4-ureido-2,5-dihydro-1H-imidazole-5-carboxylate <=> (S)-Allantoin. 5-Hydroxy-2-oxo-4-ureido-2,5-dihydro-1H-imidazole-5-carboxylate <=> (S)-Allantoin + CO2 (R06604, EC 4.1.1.97). Catalysed by 2-oxo-4-hydroxy-4-carboxy-5-ureidoimidazoline decarboxylase: uraD (FAZ90_17315).
(5) (S)-Allantoin <=> Allantoate. (S)-Allantoin + H2O <=> Allantoate (R02425, EC 3.5.2.5). Catalysed by allantoinase: puuE (FAZ90_17320).
(6) Allantoate <=> Urea. Allantoate + H2O <=> (S)-Ureidoglycolate + Urea (R02422, EC 3.5.3.4). Catalysed by allantoicase: alc (FAZ90_17310).

Reaction sequence 80 (genes listed for only part of it):
(1) UDP <=> dUDP. Reaction R02018 (nrdA, nrdB), as in step 7 of reaction sequence 18.
(2) dUDP <=> dUTP. Reaction R02331 (FAZ90_11970), as in step 8 of reaction sequence 18.
(3) dUTP <=> dUMP. Reaction R02100. No gene is listed for this step.
(4) dUMP <=> dTMP. dUMP + 5,10-Methylenetetrahydrofolate <=> Dihydrofolate + dTMP (R02101, EC 2.1.1.45). Catalysed by thymidylate synthase: FAZ90_12370.
(5) dTMP <=> dTDP. ATP + dTMP <=> ADP + dTDP (R02094, EC 2.7.4.9). Catalysed by dTMP kinase: FAZ90_05160.
(6) dTDP <=> dTTP. ATP + dTDP <=> ADP + dTTP (R02093, EC 2.7.4.6). Catalysed by nucleoside-diphosphate kinase: FAZ90_11970.

Reaction sequence 81 (genes listed for only part of it):
(1) D-Gluconic acid <=> 2-Dehydro-3-deoxy-D-gluconate. Reaction R01538. No gene is listed for this step.
(2) 2-Dehydro-3-deoxy-D-gluconate <=> 2-Dehydro-3-deoxy-6-phospho-D-gluconate. ATP + 2-Dehydro-3-deoxy-D-gluconate <=> ADP + 2-Dehydro-3-deoxy-6-phospho-D-gluconate (R01541, EC 2.7.1.45). Catalysed by 2-dehydro-3-deoxygluconokinase: FAZ90_06425.
(3) 2-Dehydro-3-deoxy-6-phospho-D-gluconate <=> D-Glyceraldehyde 3-phosphate + Pyruvate (R05605, EC 4.1.2.14). Catalysed by 2-dehydro-3-deoxyphosphogluconate aldolase / (4S)-4-hydroxy-2-oxoglutarate aldolase: FAZ90_06420.
(4) D-Glyceraldehyde 3-phosphate <=> 3-Phospho-D-glyceroyl phosphate. Reaction R01061 (gap, FAZ90_16240), as in step 5 of reaction sequence 19.
(5) 3-Phospho-D-glyceroyl phosphate <=> 3-Phospho-D-glycerate. Reaction R01512 (FAZ90_02235), as in step 4 of reaction sequence 19.

Reaction sequence 82 (genes listed for only part of it):
(1) Pyruvate <=> (R)-2-Methylmalate. Reaction R07399. No gene is listed for this step.
(2) (R)-2-Methylmalate <=> 2-Methylmaleate. (R)-2-Methylmalate <=> 2-Methylmaleate + H2O (R03896, EC 4.2.1.35). Catalysed by 3-isopropylmalate/(R)-2-methylmalate dehydratase large subunit: leuC; 3-isopropylmalate/(R)-2-methylmalate dehydratase small subunit: leuD.
(3) 2-Methylmaleate <=> D-erythro-3-Methylmalate. 2-Methylmaleate + H2O <=> D-erythro-3-Methylmalate (R03898, EC 4.2.1.35). Catalysed by 3-isopropylmalate/(R)-2-methylmalate dehydratase large subunit: leuC; 3-isopropylmalate/(R)-2-methylmalate dehydratase small subunit: leuD.
(4) D-erythro-3-Methylmalate <=> 2-Oxobutanoate. 2-Oxobutanoate + CO2 + NADH + H+ <=> D-erythro-3-Methylmalate + NAD+ (R00994, EC 1.1.1.85). Catalysed by 3-isopropylmalate dehydrogenase: leuB.

Reaction sequence 83 (genes listed for only part of it):
(1) L-Methionine <=> S-Adenosyl-L-methionine. Orthophosphate + Diphosphate + S-Adenosyl-L-methionine <=> ATP + L-Methionine + H2O (R00177, EC 2.5.1.6). Catalysed by S-adenosylmethionine synthetase: metK (FAZ90_02220).
(2) S-Adenosyl-L-methionine <=> S-Adenosyl-L-homocysteine. Reaction R10404. No gene is listed for this step.
(3) S-Adenosyl-L-homocysteine <=> S-Ribosyl-L-homocysteine. S-Adenosyl-L-homocysteine + H2O <=> S-Ribosyl-L-homocysteine + Adenine (R00194, EC 3.2.2.9). Catalysed by adenosylhomocysteine nucleosidase: mtnN (FAZ90_12580).
(4) S-Ribosyl-L-homocysteine <=> L-Homocysteine. S-Ribosyl-L-homocysteine <=> (S)-4,5-Dihydroxypentane-2,3-dione + L-Homocysteine (R01291, EC 4.4.1.21). Catalysed by S-ribosylhomocysteine lyase: luxS (FAZ90_02715).
(5) L-Homocysteine <=> L-Cystathionine. Reaction R10305. No gene is listed for this step.
(6) L-Cystathionine <=> L-Cysteine. Reaction R01001. No gene is listed for this step.

Reaction sequence 84 (genes listed for only part of it):
(1) L-Arginine <=> N2-Succinyl-L-arginine. Succinyl-CoA + L-Arginine <=> CoA + N2-Succinyl-L-arginine (R00832, EC 2.3.1.109). Catalysed by arginine N-succinyltransferase: astA (FAZ90_01325).
(2) N2-Succinyl-L-arginine <=> N2-Succinyl-L-ornithine. Reaction R04189. No gene is listed for this step.
(3) N2-Succinyl-L-ornithine <=> N-Succinyl-L-glutamate 5-semialdehyde. Reaction R04217. No gene is listed for this step.
(4) N-Succinyl-L-glutamate 5-semialdehyde <=> N-Succinyl-L-glutamate. N-Succinyl-L-glutamate 5-semialdehyde + NAD+ + H2O <=> N-Succinyl-L-glutamate + NADH + H+ (R05049, EC 1.2.1.71). Catalysed by succinylglutamic semialdehyde dehydrogenase: astD (FAZ90_01330).
(5) N-Succinyl-L-glutamate <=> L-Glutamate. N-Succinyl-L-glutamate + H2O <=> L-Glutamate + Succinate (R00411, EC 3.5.1.96). Catalysed by succinylglutamate desuccinylase: FAZ90_08370.

Reaction sequence 85 (genes listed for only part of it):
(1) Dimethylallyl diphosphate + Isopentenyl diphosphate <=> Geranyl diphosphate. Dimethylallyl diphosphate + Isopentenyl diphosphate <=> Diphosphate + Geranyl diphosphate (R01658, EC 2.5.1.1). Catalysed by farnesyl diphosphate synthase: ispA (FAZ90_03595).
(2) Geranyl diphosphate + Isopentenyl diphosphate <=> trans,trans-Farnesyl diphosphate. Geranyl diphosphate + Isopentenyl diphosphate <=> Diphosphate + trans,trans-Farnesyl diphosphate (R02003, EC 2.5.1.10). Catalysed by farnesyl diphosphate synthase: ispA.
(3) trans,trans-Farnesyl diphosphate + Isopentenyl diphosphate <=> Geranylgeranyl diphosphate. Reaction R02061. No gene is listed for this step.

Reaction sequence 86:
(1) L-Arginine <=> Agmatine. L-Arginine <=> Agmatine + CO2 (R00566, EC 4.1.1.19). Catalysed by arginine decarboxylase: speA (FAZ90_06395).

Name of this pathway: Metabolic pathways - Vibrio cyclitrophicus
KEGG pathway vcc01100
